filtered-Reactions.tbl (DriesClose/Validation-PaRMMoSaHN): ethanol degradation I
Organism: an organism or community that the file does not name
17 reactions and 6 genes.

- NAD + Ethanol <-> H+ + NADH + Acetaldehyde in the cytosol. Ethanol:NAD+ oxidoreductase (EC 1.1.1.1), encoded by OCPOBL_06535 or OCPOBL_15640.
- NAD + Glycerol <-> H+ + NADH + D-Glyceraldehyde in the cytosol. Glycerol:NAD+ oxidoreductase (EC 1.1.1.1), encoded by OCPOBL_06535 or OCPOBL_15640 or OCPOBL_23490.
- NAD + Retinol <-> H+ + NADH + Retinal in the cytosol. Retinol:NAD+ oxidoreductase (EC 1.1.1.1), encoded by OCPOBL_06535 or OCPOBL_15640.
- H+ + NADH + Propanal <-> NAD + Optal in the cytosol. Propane-1,3-diol:NAD+ 1-oxidoreductase (EC 1.1.1.1), encoded by OCPOBL_06535 or OCPOBL_10960 or OCPOBL_14770 or OCPOBL_15640 or OCPOBL_18875.
- NAD + 2-phenylethanol <-> H+ + NADH + alpha-Tolualdehyde in the cytosol. Phenylethylalcohol:NAD+ oxidoreductase (EC 1.1.1.1), encoded by OCPOBL_06535 or OCPOBL_15640.
- NAD + Tyrosol <-> H+ + NADH + 4-Hydroxyphenylacetaldehyde in the cytosol. 4-Hydroxyphenylethanol:NAD+ oxidoreductase (EC 1.1.1.1), encoded by OCPOBL_06535 or OCPOBL_15640.
- NAD + 5beta-Cholestane-3alpha,7alpha,26-triol <-> H+ + NADH + 3alpha,7alpha-Dihydroxy-5beta-cholestan-26-al in the cytosol. rxn03282 (EC 1.1.1.1), encoded by OCPOBL_06535 or OCPOBL_15640.
- NAD + 3,4-Dihydroxyphenylethyleneglycol <-> H+ + NADH + 3,4-Dihydroxymandelaldehyde in the cytosol. 3,4-Dihydroxyphenylethyleneglycol:NAD+ oxidoreductase (EC 1.1.1.1), encoded by OCPOBL_06535 or OCPOBL_15640.
- NAD + Isoamyl alcohol <-> H+ + NADH + 3-Methylbutanal in the cytosol. 3-Methylbutanol:NAD(P) oxidoreductase (EC 1.1.1.1), encoded by OCPOBL_06535 or OCPOBL_15640.
- NAD + 1-Naphthalenemethanol <-> H+ + NADH + 1-Naphthaldehyde in the cytosol. 1-hydroxymethylnaphthalene:NAD+ oxidoreductase (EC 1.1.1.1), encoded by OCPOBL_06535 or OCPOBL_15640.
- NAD + (2-Naphthyl)methanol <-> H+ + NADH + 2-Naphthaldehyde in the cytosol. (2-naphthyl)methanol:NAD+ oxidoreductase (EC 1.1.1.1), encoded by OCPOBL_06535 or OCPOBL_15640.
- H+ + NADH + Chloral hydrate -> H2O + NAD + Trichloroethanol in the cytosol. Trichloroethanol:NAD+ oxidoreductase (EC 1.1.1.1), encoded by OCPOBL_06535 or OCPOBL_15640.
- H+ + NADH + Aldophosphamide <-> NAD + Alcophosphamide in the cytosol. alcophosphamide:NAD+ oxidoreductase (EC 1.1.1.1), encoded by OCPOBL_06535 or OCPOBL_15640.
- NAD + 2-Phenyl-1,3-propanediol monocarbamate <-> H+ + NADH + 3-Carbamoyl-2-phenylpropionaldehyde in the cytosol. 2-phenyl-1,3-propanediol monocarbamate:NAD+ oxidoreductase (EC 1.1.1.1), encoded by OCPOBL_06535 or OCPOBL_15640.
- NAD + 4-Hydroxy-5-phenyltetrahydro-1,3-oxazin-2-one <-> H+ + NADH + 5-Phenyl-1,3-oxazinane-2,4-dione in the cytosol. 4-hydroxy-5-phenyltetrahydro-1,3-oxazin-2-one:NAD+ oxidoreductase (EC 1.1.1.1), encoded by OCPOBL_06535 or OCPOBL_15640.
- NAD + trans-3-Chloro-2-propene-1-ol <-> H+ + NADH + 3-Chloroallyl aldehyde in the cytosol. trans-3-Chloro-2-propene-1-ol:NAD+ oxidoreductase (EC 1.1.1.1), encoded by OCPOBL_06535 or OCPOBL_15640.
- NAD + cis-3-Chloro-2-propene-1-ol <-> H+ + NADH + cis-3-Chloroallyl aldehyde in the cytosol. cis-3-Chloro-2-propene-1-ol:NAD+ oxidoreductase (EC 1.1.1.1), encoded by OCPOBL_06535 or OCPOBL_15640.

Genes: OCPOBL_06535, OCPOBL_15640, OCPOBL_23490, OCPOBL_10960, OCPOBL_14770, OCPOBL_18875